One subsystem of EMBL GEMs Olegusella massiliensis KHD7, a genome-scale metabolic model of Olegusella massiliensis KHD7: 44 reactions and 41 genes.
The model file names no subsystems; reactions are grouped by the subsystem or pathway that their identifiers have in BiGG, VMH, KEGG or MetaCyc, so a group may be only a fragment of its pathway.

1. 4-hydroxy-L-threonine transport
   4-Hydroxy-L-threonine [extracellular space] <-> 4-Hydroxy-L-threonine [periplasm]
   Genes: WP_082911111.1

2. 4 aminobenzoate extracellular to cytosol
   4-Aminobenzoate [extracellular space] <-> 4-Aminobenzoate [cytosol]

3. Calcium efflux  via ABC system, EC 3.6.3, 3.6.3.8
   ATP [cytosol] + Calcium [cytosol] + H2O [cytosol] -> ADP [cytosol] + H+ [cytosol] + Phosphate [cytosol] + Calcium [extracellular space]
   Genes: WP_068539500.1

4. Cadmium transport out via ABC system, EC 3.6.3.46
   ATP [cytosol] + Cadmium [cytosol] + H2O [cytosol] -> ADP [cytosol] + H+ [cytosol] + Phosphate [cytosol] + Cadmium [extracellular space]
   Genes: WP_068539651.1 or WP_082911187.1

5. CMP transport inout via proton symport
   CMP [extracellular space] + H+ [extracellular space] <-> CMP [cytosol] + H+ [cytosol]

6. COAt
   CoA [extracellular space] <-> CoA [cytosol]

7. Copper export via ATPase, EC 3.6.3.4
   ATP [cytosol] + Cu2+ [cytosol] + H2O [cytosol] -> ADP [cytosol] + H+ [cytosol] + Phosphate [cytosol] + Cu2+ [extracellular space]
   Genes: WP_035097817.1

8. Dodecanoate transport via proton symport
   Dodecanoate (n-C12:0) [periplasm] + H+ [periplasm] -> Dodecanoate (n-C12:0) [cytosol] + H+ [cytosol]

9. Dipeptide transport via ABC system  cgly
   ATP [cytosol] + H2O [cytosol] + Cys-Gly [extracellular space] -> ADP [cytosol] + Cys-Gly [cytosol] + H+ [cytosol] + Phosphate [cytosol]
   Genes: WP_021735169.1 and WP_068540274.1 and WP_068540275.1 and WP_068540277.1

10. Iron (II) transport via ABC system
   ATP [cytosol] + H2O [cytosol] + Fe2+ [extracellular space] -> ADP [cytosol] + Fe2+ [cytosol] + H+ [cytosol] + Phosphate [cytosol]
   Genes: WP_068540291.1 or WP_082911251.1 or (WP_021735168.1 and WP_068540291.1) or (WP_068540227.1 and WP_082911245.1)

11. Iron (III) transport via ABC system, EC 3.6.3.30
   ATP [cytosol] + H2O [cytosol] + Fe3+ [extracellular space] -> ADP [cytosol] + Fe3+ [cytosol] + H+ [cytosol] + Phosphate [cytosol]
   Genes: WP_068540227.1 and WP_082911245.1

12. D-fructose transport via PEP:Pyr PTS
   Phosphoenolpyruvate [cytosol] + D-Fructose [extracellular space] -> D-Fructose 1-phosphate [cytosol] + Pyruvate [cytosol]
   Genes: WP_021734810.1 or WP_068540392.1

13. D-galactose transport via ABC system, EC 3.6.3.17
   ATP [cytosol] + H2O [cytosol] + D-Galactose [extracellular space] -> ADP [cytosol] + D-Galactose [cytosol] + H+ [cytosol] + Phosphate [cytosol]

14. D-galacturonate transport via proton symport, reversible
   D-Galacturonate [extracellular space] + H+ [extracellular space] <-> D-Galacturonate [cytosol] + H+ [cytosol]

15. D-glucuronate transport via proton symport, reversible
   D-Glucuronate [extracellular space] + H+ [extracellular space] <-> D-Glucuronate [cytosol] + H+ [cytosol]

16. L-glutamine transport via ABC system, EC 3.6.3.21
   ATP [cytosol] + H2O [cytosol] + L-Glutamine [extracellular space] -> ADP [cytosol] + L-Glutamine [cytosol] + H+ [cytosol] + Phosphate [cytosol]
   Genes: WP_021734418.1 and WP_021735183.1 and WP_068540281.1 and WP_068540283.1

17. L-glutamate transport via ABC system, EC 3.6.3.21
   ATP [cytosol] + H2O [cytosol] + L-Glutamate [extracellular space] -> ADP [cytosol] + L-Glutamate [cytosol] + H+ [cytosol] + Phosphate [cytosol]
   Genes: WP_068540784.1 and WP_082911239.1

18. Glycine betaine transport via proton symport, reversible
   Glycine betaine [extracellular space] + H+ [extracellular space] <-> Glycine betaine [cytosol] + H+ [cytosol]

19. Hexadecanoate transport via proton symport
   H+ [periplasm] + Hexadecanoate (n-C16:0) [periplasm] -> H+ [cytosol] + Hexadecanoate (n-C16:0) [cytosol]
   Genes: WP_068540039.1

20. Indoleacetaldehyde transport  extracellular
   Indole 3 acetaldehyde [cytosol] <-> Indole 3 acetaldehyde [extracellular space]

21. L isoleucine reversible transport via proton symport
   H+ [extracellular space] + L-Isoleucine [extracellular space] <-> H+ [cytosol] + L-Isoleucine [cytosol]
   Genes: WP_068539516.1

22. L leucine reversible transport via proton symport
   H+ [extracellular space] + L-Leucine [extracellular space] <-> H+ [cytosol] + L-Leucine [cytosol]
   Genes: WP_068539516.1

23. L-leucine transport in via sodium symport
   L-Leucine [periplasm] + Sodium [periplasm] <-> L-Leucine [cytosol] + Sodium [cytosol]

24. Malate HNa lactate antiporter
   L-Lactate [cytosol] + Sodium [cytosol] + 2 H+ [extracellular space] + L-Malate [extracellular space] -> 2 H+ [cytosol] + L-Malate [cytosol] + L-Lactate [extracellular space] + Sodium [extracellular space]
   Genes: WP_082911190.1

25. MAN1P transport inout via proton symport
   H+ [extracellular space] + D-Mannose 1-phosphate [extracellular space] <-> H+ [cytosol] + D-Mannose 1-phosphate [cytosol]

26. MAN6P transport inout via proton symport
   H+ [extracellular space] + D-Mannose 6-phosphate [extracellular space] <-> H+ [cytosol] + D-Mannose 6-phosphate [cytosol]

27. Magnesium transport via ABC system, EC 3.6.3.2
   ATP [cytosol] + H2O [cytosol] + Magnesium [extracellular space] -> ADP [cytosol] + H+ [cytosol] + Magnesium [cytosol] + Phosphate [cytosol]
   Genes: WP_082911179.1

28. Magnesium transport in/out via permease (no H+)
   Magnesium [extracellular space] -> Magnesium [cytosol]
   Genes: WP_068539884.1

29. Manganese transport via ABC system, EC 3.6.3.35
   ATP [cytosol] + H2O [cytosol] + Mn2+ [extracellular space] -> ADP [cytosol] + H+ [cytosol] + Mn2+ [cytosol] + Phosphate [cytosol]
   Genes: WP_021735656.1 and WP_051333108.1

30. Manganese transport in via proton symport
   H+ [extracellular space] + Mn2+ [extracellular space] -> H+ [cytosol] + Mn2+ [cytosol]
   Genes: WP_068539886.1

31. O-antigen unit (O5) translocase
   H+ [periplasm] + Undecaprenyl diphosphate galactose-rhamnose-mannose-abequose-acetyl [cytosol] -> H+ [cytosol] + Undecaprenyl diphosphate galactose-rhamnose-mannose-abequose-acetyl [periplasm]

32. O-antigen unit (O5) translocase
   Undecaprenyl diphosphate galactose-rhamnose-mannose-abequose-acetyl [periplasm] -> Undecaprenyl diphosphate galactose-rhamnose-mannose-abequose-acetyl [extracellular space]

33. Octadecanoate transport via proton symport
   H+ [periplasm] + Octadecanoate (n-C18:0) [periplasm] -> H+ [cytosol] + Octadecanoate (n-C18:0) [cytosol]

34. Phosphate transport via ABC system, EC 3.6.3.27
   ATP [cytosol] + H2O [cytosol] + Phosphate [extracellular space] -> ADP [cytosol] + H+ [cytosol] + 2 Phosphate [cytosol]
   Genes: WP_021735876.1 or (WP_021735851.1 and WP_021735876.1 and WP_021735914.1 and WP_035098660.1 and WP_035098697.1)

35. Phosphate transport in/out via three Na+ symporter
   3 Sodium [extracellular space] + Phosphate [extracellular space] -> 3 Sodium [cytosol] + Phosphate [cytosol]

36. D-ribose transport via ABC system, EC 3.6.3.17
   ATP [cytosol] + H2O [cytosol] + D-Ribose [extracellular space] -> ADP [cytosol] + H+ [cytosol] + Phosphate [cytosol] + D-Ribose [cytosol]
   Genes: WP_021735747.1 and WP_021735772.1 and WP_068540179.1

37. Riboflavin transport in via proton symport
   H+ [extracellular space] + Riboflavin [extracellular space] -> H+ [cytosol] + Riboflavin [cytosol]
   Genes: WP_068539621.1

38. Sulfate transport in via proton symport
   H+ [extracellular space] + Sulfate [extracellular space] -> H+ [cytosol] + Sulfate [cytosol]

39. Sulfur diffusion
   Sulfur [extracellular space] <-> Sulfur [cytosol]
   Genes: none (spontaneous)

40. Sucrose transport via PEP:Pyr PTS
   Phosphoenolpyruvate [cytosol] + Sucrose [extracellular space] -> Pyruvate [cytosol] + Sucrose 6-phosphate [cytosol]
   Genes: WP_068539873.1

41. Tetradecanoate transport via proton symport
   H+ [periplasm] + Tetradecanoate (n-C14:0) [periplasm] -> H+ [cytosol] + Tetradecanoate (n-C14:0) [cytosol]

42. Uracil transport in via proton symport
   H+ [extracellular space] + Uracil [extracellular space] -> H+ [cytosol] + Uracil [cytosol]
   Genes: WP_068540697.1

43. L valine reversible transport via proton symport
   H+ [extracellular space] + L-Valine [extracellular space] <-> H+ [cytosol] + L-Valine [cytosol]
   Genes: WP_068539516.1

44. Zinc transport via ABC system, EC 3.6.3.5
   ATP [cytosol] + H2O [cytosol] + Zinc [extracellular space] -> ADP [cytosol] + H+ [cytosol] + Phosphate [cytosol] + Zinc [cytosol]
   Genes: WP_021735656.1 and WP_051333108.1

Subsystem: Transport